# Biosynthesis of secondary metabolites - Mycoplasmopsis fermentans PG18
KEGG pathway mfp01110
Organism: Mycoplasmopsis fermentans PG18 (Prokaryotes > Bacteria > Mycoplasmatota > Mycoplasmopsis)
Genes are placed on KEGG's reference pathway by orthology. The organism may not use every step.
Class: Pathway map

[Reactions]
L-Glutamate <=> L-Glutamyl-tRNA(Glu). tRNA(Glu) + L-Glutamate + ATP <=> L-Glutamyl-tRNA(Glu) + Diphosphate + AMP (R05578, EC 6.1.1.17). Catalysed by glutamyl-tRNA synthetase: MBIO_0842.
Glycine <=> L-Serine. 5,10-Methylenetetrahydrofolate + Glycine + H2O <=> Tetrahydrofolate + L-Serine (R00945, EC 2.1.2.1). Catalysed by glycine hydroxymethyltransferase: MBIO_0176.
Glycine <=> Ammonia. Glycine + Tetrahydrofolate + NAD+ <=> 5,10-Methylenetetrahydrofolate + Ammonia + CO2 + NADH + H+ (R01221, EC 1.4.1.27). Catalysed by dihydrolipoyl dehydrogenase: MBIO_0614.
5-Amino-6-(5'-phospho-D-ribitylamino)uracil <=> 5-Amino-6-(1-D-ribitylamino)uracil. 5-Amino-6-(5'-phospho-D-ribitylamino)uracil + H2O <=> 5-Amino-6-(1-D-ribitylamino)uracil + Orthophosphate (R07280, EC 3.1.3.104). Catalysed by 5-amino-6-(5-phospho-D-ribitylamino)uracil phosphatase: MBIO_0168.
Riboflavin <=> FMN. ATP + Riboflavin <=> ADP + FMN (R00549, EC 2.7.1.26). Catalysed by riboflavin kinase / FMN adenylyltransferase: MBIO_0362.
FMN <=> FAD. ATP + FMN <=> Diphosphate + FAD (R00161, EC 2.7.7.2). Catalysed by riboflavin kinase / FMN adenylyltransferase: MBIO_0362.
Anthraniloyl-CoA <=> 2-Methylquinolin-4-ol. Anthraniloyl-CoA + 2 Malonyl-CoA <=> 2-Methylquinolin-4-ol + 3 CO2 + 3 CoA (R12049, EC 2.3.1.-). Catalysed by acyl carrier protein: MBIO_0775.
L-Methionine <=> S-Adenosyl-L-methionine. Orthophosphate + Diphosphate + S-Adenosyl-L-methionine <=> ATP + L-Methionine + H2O (R00177, EC 2.5.1.6). Catalysed by S-adenosylmethionine synthetase: MBIO_0091.
Carbamoyl phosphate <=> L-Citrulline. Carbamoyl phosphate + L-Ornithine <=> Orthophosphate + L-Citrulline (R01398, EC 2.1.3.3). Catalysed by ornithine carbamoyltransferase: MBIO_0440.
Acetaldehyde <=> Acetate. Acetaldehyde + NAD+ + H2O <=> Acetate + NADH + H+ (R00710, EC 1.2.1.3). Catalysed by aldehyde dehydrogenase (NAD+): MBIO_0733.
Pyruvate <=> Phosphoenolpyruvate. ATP + Pyruvate <=> ADP + Phosphoenolpyruvate (R00200, EC 2.7.1.40). Catalysed by pyruvate kinase: MBIO_0233.
Pyruvate <=> Acetyl-CoA. Pyruvate + CoA + NAD+ <=> Acetyl-CoA + CO2 + NADH + H+ (R00209, EC 1.2.1.104). Catalysed by pyruvate dehydrogenase E1 component subunit alpha: MBIO_0611; pyruvate dehydrogenase E1 component subunit beta: MBIO_0612; dihydrolipoyl dehydrogenase: MBIO_0614; pyruvate dehydrogenase E2 component (dihydrolipoyllysine-residue acetyltransferase): MBIO_0613.
2-Oxoglutarate <=> Succinyl-CoA. 2-Oxoglutarate + CoA + NAD+ <=> Succinyl-CoA + CO2 + NADH + H+ (R08549, EC 1.2.1.105). Catalysed by dihydrolipoyl dehydrogenase: MBIO_0614.
3-Phospho-D-glycerate <=> 3-Phospho-D-glyceroyl phosphate. ATP + 3-Phospho-D-glycerate <=> ADP + 3-Phospho-D-glyceroyl phosphate (R01512, EC 2.7.2.3). Catalysed by phosphoglycerate kinase: MBIO_0410.
2-Phospho-D-glycerate <=> Phosphoenolpyruvate. 2-Phospho-D-glycerate <=> Phosphoenolpyruvate + H2O (R00658, EC 4.2.1.11). Catalysed by enolase 1/2/3: MBIO_0290.
2-Phospho-D-glycerate <=> 3-Phospho-D-glycerate (R01518, EC 5.4.2.12). Catalysed by 2,3-bisphosphoglycerate-independent phosphoglycerate mutase: MBIO_0330.
Ammonia <=> Carbamoyl phosphate. ATP + Ammonia + HCO3- <=> ADP + Carbamoyl phosphate + H2O (R00150, EC 2.7.2.2). Catalysed by carbamate kinase: MBIO_0439.
Links D-Glyceraldehyde and D-Glycerate. D-Glyceraldehyde + NAD+ + H2O <=> D-Glycerate + NADH + H+ (R01752, EC 1.2.1.3). Catalysed by aldehyde dehydrogenase (NAD+): MBIO_0733.
Phosphatidate <=> CDP-diacylglycerol. CTP + Phosphatidate <=> Diphosphate + CDP-diacylglycerol (R01799, EC 2.7.7.41). Catalysed by phosphatidate cytidylyltransferase: MBIO_0690.
Phosphatidate <=> 1-Acyl-sn-glycerol 3-phosphate. Phosphatidate + CoA <=> 1-Acyl-sn-glycerol 3-phosphate + Acyl-CoA (R02241, EC 2.3.1.51). Catalysed by 1-acyl-sn-glycerol-3-phosphate acyltransferase: MBIO_0181.
sn-Glycerol 3-phosphate <=> Glycerone phosphate. sn-Glycerol 3-phosphate + NAD+ <=> Glycerone phosphate + NADH + H+ (R00842, EC 1.1.1.94). Catalysed by glycerol-3-phosphate dehydrogenase (NAD(P)+): MBIO_0527.
sn-Glycerol 3-phosphate <=> Glycerone phosphate. sn-Glycerol 3-phosphate + NADP+ <=> Glycerone phosphate + NADPH + H+ (R00844, EC 1.1.1.94). Catalysed by glycerol-3-phosphate dehydrogenase (NAD(P)+): MBIO_0527.
sn-Glycerol 3-phosphate <=> 1-Acyl-sn-glycerol 3-phosphate. Acyl phosphate + sn-Glycerol 3-phosphate <=> 1-Acyl-sn-glycerol 3-phosphate + Orthophosphate (R12241, EC 2.3.1.275). Catalysed by acyl phosphate:glycerol-3-phosphate acyltransferase: MBIO_0600.
D-Ribulose 5-phosphate <=> D-Xylulose 5-phosphate (R01529, EC 5.1.3.1). Catalysed by ribulose-phosphate 3-epimerase: MBIO_0507.
D-Fructose 6-phosphate <=> D-Fructose 1,6-bisphosphate. ATP + D-Fructose 6-phosphate <=> ADP + D-Fructose 1,6-bisphosphate (R00756, EC 2.7.1.11). Catalysed by 6-phosphofructokinase 1: MBIO_0422.
D-Fructose 1,6-bisphosphate <=> Glycerone phosphate + D-Glyceraldehyde 3-phosphate (R01068, EC 4.1.2.13). Catalysed by fructose-bisphosphate aldolase, class II: MBIO_0231.
D-Glyceraldehyde 3-phosphate <=> Glycerone phosphate (R01015, EC 5.3.1.1). Catalysed by triosephosphate isomerase (TIM): MBIO_0407.
D-Glyceraldehyde 3-phosphate <=> 3-Phospho-D-glyceroyl phosphate. D-Glyceraldehyde 3-phosphate + Orthophosphate + NAD+ <=> 3-Phospho-D-glyceroyl phosphate + NADH + H+ (R01061, EC 1.2.1.12). Catalysed by glyceraldehyde 3-phosphate dehydrogenase (phosphorylating): MBIO_0518.
D-Glyceraldehyde 3-phosphate + D-Fructose 6-phosphate <=> D-Erythrose 4-phosphate + D-Xylulose 5-phosphate. D-Fructose 6-phosphate + D-Glyceraldehyde 3-phosphate <=> D-Erythrose 4-phosphate + D-Xylulose 5-phosphate (R01067, EC 2.2.1.1). Catalysed by transketolase: MBIO_0744.
D-Glyceraldehyde 3-phosphate + Sedoheptulose 7-phosphate <=> D-Xylulose 5-phosphate + D-Ribose 5-phosphate. Sedoheptulose 7-phosphate + D-Glyceraldehyde 3-phosphate <=> D-Ribose 5-phosphate + D-Xylulose 5-phosphate (R01641, EC 2.2.1.1). Catalysed by transketolase: MBIO_0744.
D-Ribose 5-phosphate <=> 5-Phospho-alpha-D-ribose 1-diphosphate. ATP + D-Ribose 5-phosphate <=> AMP + 5-Phospho-alpha-D-ribose 1-diphosphate (R01049, EC 2.7.6.1). Catalysed by ribose-phosphate pyrophosphokinase: MBIO_0778.
D-Ribose 5-phosphate <=> D-Ribulose 5-phosphate (R01056, EC 5.3.1.6). Catalysed by ribose 5-phosphate isomerase B: MBIO_0131.
2-Oxoadipate <=> Glutaryl-CoA. 2-Oxoadipate + CoA + NAD+ <=> Glutaryl-CoA + CO2 + NADH + H+ (R01933, EC 1.2.1.-). Catalysed by dihydrolipoyl dehydrogenase: MBIO_0614.
L-Arginine <=> L-Citrulline. L-Arginine + H2O <=> L-Citrulline + Ammonia (R00552, EC 3.5.3.6). Catalysed by arginine deiminase: MBIO_0441.
D-Glucose 1-phosphate <=> alpha-D-Glucose 6-phosphate (R00959, EC 5.4.2.2). Catalysed by phosphoglucomutase: MBIO_0875.
alpha-D-Glucose 6-phosphate <=> beta-D-Glucose 6-phosphate (R02739, EC 5.3.1.9). Catalysed by glucose-6-phosphate isomerase: MBIO_0592.
alpha-D-Glucose 6-phosphate <=> beta-D-Fructose 6-phosphate (R02740, EC 5.3.1.9). Catalysed by glucose-6-phosphate isomerase: MBIO_0592.
alpha-D-Glucose 6-phosphate <=> D-Fructose 6-phosphate (R13199, EC 5.3.1.9). Catalysed by glucose-6-phosphate isomerase: MBIO_0592.
D-Glucose 1-phosphate <=> D-Glucose 6-phosphate (R08639, EC 5.4.2.2). Catalysed by phosphoglucomutase: MBIO_0875.
D-Glucose 6-phosphate <=> D-Glucose. ATP + D-Glucose <=> ADP + D-Glucose 6-phosphate (R00299, EC 2.7.1.2). Catalysed by glucokinase: MBIO_0731.
D-Glucose 6-phosphate <=> D-Fructose 6-phosphate (R00771, EC 5.3.1.9). Catalysed by glucose-6-phosphate isomerase: MBIO_0592.
Starch <=> D-Glucose 1-phosphate. Starch + Orthophosphate <=> Amylose + D-Glucose 1-phosphate (R02111, EC 2.4.1.1). Catalysed by pullulanase: MBIO_0861.
Aminofructose 6-phosphate <=> Iminoerythrose 4-phosphate. Aminofructose 6-phosphate + D-Ribose 5-phosphate <=> Iminoerythrose 4-phosphate + Sedoheptulose 7-phosphate (R06590, EC 2.2.1.1). Catalysed by transketolase: MBIO_0744.
AMP <=> ADP. ATP + AMP <=> 2 ADP (R00127, EC 2.7.4.3). Catalysed by adenylate kinase: MBIO_0801.
Xanthosine 5'-phosphate <=> Xanthine. Xanthosine 5'-phosphate + Diphosphate <=> Xanthine + 5-Phospho-alpha-D-ribose 1-diphosphate (R02142, EC 2.4.2.8). Catalysed by hypoxanthine phosphoribosyltransferase: MBIO_0428.
Xanthosine <=> Xanthine. Xanthosine + Orthophosphate <=> Xanthine + alpha-D-Ribose 1-phosphate (R02297, EC 2.4.2.1). Catalysed by purine-nucleoside phosphorylase: MBIO_0421, MBIO_0773.
L-Asparagine <=> L-Aspartate. ATP + L-Aspartate + Ammonia <=> AMP + Diphosphate + L-Asparagine (R00483, EC 6.3.1.1). Catalysed by aspartate--ammonia ligase: MBIO_0263.
Ethanol <=> Acetaldehyde. Ethanol + NAD+ <=> Acetaldehyde + NADH + H+ (R00754, EC 1.1.1.1). Catalysed by alcohol dehydrogenase, propanol-preferring: MBIO_0880.
beta-D-Glucose <=> beta-D-Glucose 6-phosphate. ATP + beta-D-Glucose <=> ADP + beta-D-Glucose 6-phosphate (R01600, EC 2.7.1.2). Catalysed by glucokinase: MBIO_0731.
Apo-[acyl-carrier protein] <=> Acyl-carrier protein. CoA + Apo-[acyl-carrier protein] <=> Adenosine 3',5'-bisphosphate + Acyl-carrier protein (R01625, EC 2.7.8.7). Catalysed by holo-[acyl-carrier protein] synthase: MBIO_0180.
alpha-D-Glucose <=> alpha-D-Glucose 6-phosphate. ATP + alpha-D-Glucose <=> ADP + alpha-D-Glucose 6-phosphate (R01786, EC 2.7.1.2). Catalysed by glucokinase: MBIO_0731.
UDP-glucose <=> D-Glucose 1-phosphate. UTP + D-Glucose 1-phosphate <=> Diphosphate + UDP-glucose (R00289, EC 2.7.7.9). Catalysed by UTP--glucose-1-phosphate uridylyltransferase: MBIO_0069.
Enzyme N6-(dihydrolipoyl)lysine + NAD+ <=> Enzyme N6-(lipoyl)lysine + NADH + H+ (R07618, EC 1.8.1.4). Catalysed by dihydrolipoyl dehydrogenase: MBIO_0614.

[Other genes on the map]
MBIO_0052: phosphate acyltransferase [K03621; EC 2.3.1.274]
